AGORA2 Streptococcus agalactiae CCUG 37738: Fatty acid synthesis
Organism: Streptococcus agalactiae CCUG 37738
120 reactions and 9 genes.

reaction | equation | compartment | EC | gene rule | PMID
3OAS10M11: 10-methyl-undecanoyl-ACPmalonyl-[acyl-carrier-protein] C-acyltransferase (decarboxylating) | 10-methyl-undecanoyl-ACP + proton + Malonyl-[acyl-carrier protein] → 12-methyl-3-oxo-tridecanoyl-ACP + acyl carrier protein + Carbon dioxide | cytosol | 2.3.1.41 | (SAG0061_RS115300 or SAG0061_RS112030) and SAG0061_RS115325 | -
3OAR12M13: 12-methyl-3-oxo-tridecanoyl-ACPNADP+ oxidoreductase | 12-methyl-3-oxo-tridecanoyl-ACP + proton + Nicotinamide adenine dinucleotide phosphate - reduced ⇌ 12-methyl-3-hydroxy-tridecanoyl-ACP + Nicotinamide adenine dinucleotide phosphate | cytosol | 1.1.1.100 | SAG0061_RS115305 or SAG0061_RS111995 | -
3OAS12M13: 12-methyl-tridecanoyl-ACPmalonyl-[acyl-carrier-protein] C-acyltransferase (decarboxylating) | 12-methyl-tridecanoyl-ACP + proton + Malonyl-[acyl-carrier protein] → 14-methyl-3-oxo-pentadecanoyl-ACP + acyl carrier protein + Carbon dioxide | cytosol | 2.3.1.41 | SAG0061_RS115325 and (SAG0061_RS112030 or SAG0061_RS115300) | -
3OAR14M15: 14-methyl-3-oxo-pentadecanoyl-ACPNADP+ oxidoreductase | 14-methyl-3-oxo-pentadecanoyl-ACP + proton + Nicotinamide adenine dinucleotide phosphate - reduced ⇌ 14-methyl-3-hydroxy-pentadecanoyl-ACP + Nicotinamide adenine dinucleotide phosphate | cytosol | 1.1.1.100 | SAG0061_RS115305 or SAG0061_RS111995 | -
3OAS2M3: 2-methylpropionyl-ACPmalonyl-[acyl-carrier-protein] C-acyltransferase (decarboxylating) | 2-methylpropionyl-ACP,isobutyryl-ACP + proton + Malonyl-[acyl-carrier protein] → 4-methyl-3-oxo-pentanoyl-ACP + acyl carrier protein + Carbon dioxide | cytosol | 2.3.1.41 | SAG0061_RS115325 and (SAG0061_RS115300 or SAG0061_RS112030) | -
3OAR4M5: 4-methyl-3-oxo-pentanoyl-ACPNADP+ oxidoreductase | 4-methyl-3-oxo-pentanoyl-ACP + proton + Nicotinamide adenine dinucleotide phosphate - reduced ⇌ 4-methyl-3-hydroxy-pentanoyl-ACP + Nicotinamide adenine dinucleotide phosphate | cytosol | 1.1.1.100 | SAG0061_RS111995 or SAG0061_RS115305 | -
3OAS3M4: 3-methylbutanoyl-ACPmalonyl-[acyl-carrier-protein] C-acyltransferase (decarboxylating) | 3-methylbutanoyl-ACP,isovaleryl-ACP + proton + Malonyl-[acyl-carrier protein] → 5-methyl-3-oxo-hexanoyl-ACP + acyl carrier protein + Carbon dioxide | cytosol | 2.3.1.41 | (SAG0061_RS115300 or SAG0061_RS112030) and SAG0061_RS115325 | -
3OAR5M6: 5-methyl-3-oxo-hexanoyl-ACPNADP+ oxidoreductase | 5-methyl-3-oxo-hexanoyl-ACP + proton + Nicotinamide adenine dinucleotide phosphate - reduced ⇌ 5-methyl-3-hydroxy-hexanoyl-ACP + Nicotinamide adenine dinucleotide phosphate | cytosol | 1.1.1.100 | SAG0061_RS115305 or SAG0061_RS111995 | -
3HAD5M6: 5-methyl-3-hydroxy-hexanoyl-ACP hydro-lyase | 5-methyl-3-hydroxy-hexanoyl-ACP → 5-methyl-trans-hex-2-enoyl-ACP + Water | cytosol | 4.2.1.59 | - | -
EAR5M6x: 5-methyl-trans-hex-2-enoyl-ACPNAD+ oxidoreductase (A-specific) | 5-methyl-trans-hex-2-enoyl-ACP + proton + Nicotinamide adenine dinucleotide - reduced → 5-methyl-hexanoyl-ACP + Nicotinamide adenine dinucleotide | cytosol | 1.3.1.9 | - | -
3OAS5M6: 5-methyl-hexanoyl-ACPmalonyl-[acyl-carrier-protein] C-acyltransferase (decarboxylating) | 5-methyl-hexanoyl-ACP + proton + Malonyl-[acyl-carrier protein] → 7-methyl-3-oxo-octanoyl-ACP + acyl carrier protein + Carbon dioxide | cytosol | 2.3.1.41 | (SAG0061_RS115300 or SAG0061_RS112030) and SAG0061_RS115325 | -
3OAR7M8: 7-methyl-3-oxo-octanoyl-ACPNADP+ oxidoreductase | 7-methyl-3-oxo-octanoyl-ACP + proton + Nicotinamide adenine dinucleotide phosphate - reduced ⇌ 7-methyl-3-hydroxy-octanoyl-ACP + Nicotinamide adenine dinucleotide phosphate | cytosol | 1.1.1.100 | SAG0061_RS115305 or SAG0061_RS111995 | -
3HAD7M8: 7-methyl-3-hydroxy-octanoyl-ACP hydro-lyase | 7-methyl-3-hydroxy-octanoyl-ACP → 7-methyl-trans-oct-2-enoyl-ACP + Water | cytosol | 4.2.1.59 | - | -
EAR7M8x: 7-methyl-trans-oct-2-enoyl-ACPNAD+ oxidoreductase (A-specific) | 7-methyl-trans-oct-2-enoyl-ACP + proton + Nicotinamide adenine dinucleotide - reduced → 7-methyl-octanoyl-ACP + Nicotinamide adenine dinucleotide | cytosol | 1.3.1.9 | - | -
3OAS7M8: 7-methyl-octanoyl-ACPmalonyl-[acyl-carrier-protein] C-acyltransferase (decarboxylating) | 7-methyl-octanoyl-ACP + proton + Malonyl-[acyl-carrier protein] → 9-methyl-3-oxo-decanoyl-ACP + acyl carrier protein + Carbon dioxide | cytosol | 2.3.1.41 | (SAG0061_RS115300 or SAG0061_RS112030) and SAG0061_RS115325 | -
3OAR9M10: 9-methyl-3-oxo-decanoyl-ACPNADP+ oxidoreductase | 9-methyl-3-oxo-decanoyl-ACP + proton + Nicotinamide adenine dinucleotide phosphate - reduced ⇌ 9-methyl-3-hydroxy-decanoyl-ACP + Nicotinamide adenine dinucleotide phosphate | cytosol | 1.1.1.100 | SAG0061_RS111995 or SAG0061_RS115305 | -
3HAD9M10: 9-methyl-3-hydroxy-decanoyl-ACP hydro-lyase | 9-methyl-3-hydroxy-decanoyl-ACP → 9-methyl-trans-dec-2-enoyl-ACP + Water | cytosol | 4.2.1.59 | - | -
EAR9M10x: 9-methyl-trans-dec-2-enoyl-ACPNAD+ oxidoreductase (A-specific) | 9-methyl-trans-dec-2-enoyl-ACP + proton + Nicotinamide adenine dinucleotide - reduced → 9-methyl-decanoyl-ACP + Nicotinamide adenine dinucleotide | cytosol | 1.3.1.9 | - | -
3OAS9M10: 9-methyl-decanoyl-ACPmalonyl-[acyl-carrier-protein] C-acyltransferase (decarboxylating) | 9-methyl-decanoyl-ACP + proton + Malonyl-[acyl-carrier protein] → 11-methyl-3-oxo-dodecanoyl-ACP + acyl carrier protein + Carbon dioxide | cytosol | 2.3.1.41 | (SAG0061_RS115300 or SAG0061_RS112030) and SAG0061_RS115325 | -
3OAR11M12: 11-methyl-3-oxo-dodecanoyl-ACPNADP+ oxidoreductase | 11-methyl-3-oxo-dodecanoyl-ACP + proton + Nicotinamide adenine dinucleotide phosphate - reduced ⇌ 11-methyl-3-hydroxy-dodecanoyl-ACP + Nicotinamide adenine dinucleotide phosphate | cytosol | 1.1.1.100 | SAG0061_RS111995 or SAG0061_RS115305 | -
3HAD11M12: 11-methyl-3-hydroxy-dodecanoyl-ACP hydro-lyase | 11-methyl-3-hydroxy-dodecanoyl-ACP → 11-methyl-trans-dodec-2-enoyl-ACP + Water | cytosol | 4.2.1.59 | - | -
EAR11M12x: 11-methyl-trans-dodec-2-enoyl-ACPNAD+ oxidoreductase (A-specific) | 11-methyl-trans-dodec-2-enoyl-ACP + proton + Nicotinamide adenine dinucleotide - reduced → 11-methyl-dodecanoyl-ACP + Nicotinamide adenine dinucleotide | cytosol | 1.3.1.9 | - | -
3OAS11M12: 11-methyl-dodecanoyl-ACPmalonyl-[acyl-carrier-protein] C-acyltransferase (decarboxylating) | 11-methyl-dodecanoyl-ACP + proton + Malonyl-[acyl-carrier protein] → 13-methyl-3-oxo-tetra-decanoyl-ACP + acyl carrier protein + Carbon dioxide | cytosol | 2.3.1.41 | (SAG0061_RS112030 or SAG0061_RS115300) and SAG0061_RS115325 | -
3OAR13M14: 13-methyl-3-oxo-tetra-decanoyl-ACPNADP+ oxidoreductase | 13-methyl-3-oxo-tetra-decanoyl-ACP + proton + Nicotinamide adenine dinucleotide phosphate - reduced ⇌ 13-methyl-3-hydroxy-tetra-decanoyl-ACP + Nicotinamide adenine dinucleotide phosphate | cytosol | 1.1.1.100 | SAG0061_RS111995 or SAG0061_RS115305 | -
3HAD13M14: 13-methyl-3-hydroxy-tetra-decanoyl-ACP hydro-lyase | 13-methyl-3-hydroxy-tetra-decanoyl-ACP → 13-methyl-trans-tetra-dec-2-enoyl-ACP + Water | cytosol | 4.2.1.59 | - | -
EAR13M14x: 13-methyl-trans-tetra-dec-2-enoyl-ACPNAD+ oxidoreductase (A-specific) | 13-methyl-trans-tetra-dec-2-enoyl-ACP + proton + Nicotinamide adenine dinucleotide - reduced → 13-methyl-tetra-decanoyl-ACP + Nicotinamide adenine dinucleotide | cytosol | 1.3.1.9 | - | -
3OAS13M14: 13-methyl-tetra-decanoyl-ACPmalonyl-[acyl-carrier-protein] C-acyltransferase (decarboxylating) | 13-methyl-tetra-decanoyl-ACP + proton + Malonyl-[acyl-carrier protein] → 15-methyl-3-oxo-hexa-decanoyl-ACP + acyl carrier protein + Carbon dioxide | cytosol | 2.3.1.41 | SAG0061_RS115325 and (SAG0061_RS115300 or SAG0061_RS112030) | -
3OAR15M16: 15-methyl-3-oxo-hexa-decanoyl-ACPNADP+ oxidoreductase | 15-methyl-3-oxo-hexa-decanoyl-ACP + proton + Nicotinamide adenine dinucleotide phosphate - reduced ⇌ 15-methyl-3-hydroxy-hexa-decanoyl-ACP + Nicotinamide adenine dinucleotide phosphate | cytosol | 1.1.1.100 | SAG0061_RS111995 or SAG0061_RS115305 | -
3HAD15M16: 15-methyl-3-hydroxy-hexa-decanoyl-ACP hydro-lyase | 15-methyl-3-hydroxy-hexa-decanoyl-ACP → 15-methyl-trans-hexa-dec-2-enoyl-ACP + Water | cytosol | 4.2.1.59 | - | -
EAR15M16x: 15-methyl-trans-hexa-dec-2-enoyl-ACPNAD+ oxidoreductase (A-specific) | 15-methyl-trans-hexa-dec-2-enoyl-ACP + proton + Nicotinamide adenine dinucleotide - reduced → 15-methyl-hexa-decanoyl-ACP + Nicotinamide adenine dinucleotide | cytosol | 1.3.1.9 | - | -
3OAS4M3O6: 4-methyl-3-oxo-hexanoyl-ACPmalonyl-[acyl-carrier-protein] C-acyltransferase (decarboxylating) | 2-methylbutanoyl-ACP,2-methylbutyryl-ACP + proton + Malonyl-[acyl-carrier protein] → 4-methyl-3-oxo-hexanoyl-ACP + acyl carrier protein + Carbon dioxide | cytosol | 2.3.1.41 | SAG0061_RS115325 and (SAG0061_RS115300 or SAG0061_RS112030) | -
3OAR4M6: 4-methyl-3-oxo-hexanoyl-ACPNADP+ oxidoreductase | 4-methyl-3-oxo-hexanoyl-ACP + proton + Nicotinamide adenine dinucleotide phosphate - reduced ⇌ 4-methyl-3-hydroxy-hexanoyl-ACP + Nicotinamide adenine dinucleotide phosphate | cytosol | 1.1.1.100 | SAG0061_RS111995 or SAG0061_RS115305 | -
3HAD4M6: 4-methyl-3-hydroxy-hexanoyl-ACP hydro-lyase | 4-methyl-3-hydroxy-hexanoyl-ACP → 4-methyl-trans-hex-2-enoyl-ACP + Water | cytosol | 4.2.1.59 | - | -
EAR4M6x: 4-methyl-trans-hex-2-enoyl-ACPNAD+ oxidoreductase (A-specific) | 4-methyl-trans-hex-2-enoyl-ACP + proton + Nicotinamide adenine dinucleotide - reduced → 4-methyl-hexanoyl-ACP + Nicotinamide adenine dinucleotide | cytosol | 1.3.1.9 | - | -
3OAS4M6: 4-methyl-hexanoyl-ACPmalonyl-[acyl-carrier-protein] C-acyltransferase (decarboxylating) | 4-methyl-hexanoyl-ACP + proton + Malonyl-[acyl-carrier protein] → 6-methyl-3-oxo-octanoyl-ACP + acyl carrier protein + Carbon dioxide | cytosol | 2.3.1.41 | SAG0061_RS115325 and (SAG0061_RS112030 or SAG0061_RS115300) | -
3OAR6M8: 6-methyl-3-oxo-octanoyl-ACPNADP+ oxidoreductase | 6-methyl-3-oxo-octanoyl-ACP + proton + Nicotinamide adenine dinucleotide phosphate - reduced ⇌ 6-methyl-3-hydroxy-octanoyl-ACP + Nicotinamide adenine dinucleotide phosphate | cytosol | 1.1.1.100 | SAG0061_RS111995 or SAG0061_RS115305 | -
3HAD6M8: 6-methyl-3-hydroxy-octanoyl-ACP hydro-lyase | 6-methyl-3-hydroxy-octanoyl-ACP → 6-methyl-trans-oct-2-enoyl-ACP + Water | cytosol | 4.2.1.59 | - | -
EAR6M8x: 6-methyl-trans-oct-2-enoyl-ACPNAD+ oxidoreductase (A-specific) | 6-methyl-trans-oct-2-enoyl-ACP + proton + Nicotinamide adenine dinucleotide - reduced → 6-methyl-octanoyl-ACP + Nicotinamide adenine dinucleotide | cytosol | 1.3.1.9 | - | -
3OAS6M8: 6-methyl-octanoyl-ACPmalonyl-[acyl-carrier-protein] C-acyltransferase (decarboxylating) | 6-methyl-octanoyl-ACP + proton + Malonyl-[acyl-carrier protein] → 8-methyl-3-oxo-decanoyl-ACP + acyl carrier protein + Carbon dioxide | cytosol | 2.3.1.41 | (SAG0061_RS115300 or SAG0061_RS112030) and SAG0061_RS115325 | -
3OAR8M10: 8-methyl-3-oxo-decanoyl-ACPNADP+ oxidoreductase | 8-methyl-3-oxo-decanoyl-ACP + proton + Nicotinamide adenine dinucleotide phosphate - reduced ⇌ 8-methyl-3-hydroxy-decanoyl-ACP + Nicotinamide adenine dinucleotide phosphate | cytosol | 1.1.1.100 | SAG0061_RS111995 or SAG0061_RS115305 | -
3HAD8M10: 8-methyl-3-hydroxy-decanoyl-ACP hydro-lyase | 8-methyl-3-hydroxy-decanoyl-ACP → 8-methyl-trans-dec-2-enoyl-ACP + Water | cytosol | 4.2.1.59 | - | -
EAR8M10x: 8-methyl-trans-dec-2-enoyl-ACPNAD+ oxidoreductase (A-specific) | 8-methyl-trans-dec-2-enoyl-ACP + proton + Nicotinamide adenine dinucleotide - reduced → 8-methyl-decanoyl-ACP + Nicotinamide adenine dinucleotide | cytosol | 1.3.1.9 | - | -
3OAS8M10: 8-methyl-decanoyl-ACPmalonyl-[acyl-carrier-protein] C-acyltransferase (decarboxylating) | 8-methyl-decanoyl-ACP + proton + Malonyl-[acyl-carrier protein] → 10-methyl-3-oxo-dodecanoyl-ACP + acyl carrier protein + Carbon dioxide | cytosol | 2.3.1.41 | (SAG0061_RS115300 or SAG0061_RS112030) and SAG0061_RS115325 | -
3OAR10M12: 10-methyl-3-oxo-dodecanoyl-ACPNADP+ oxidoreductase | 10-methyl-3-oxo-dodecanoyl-ACP + proton + Nicotinamide adenine dinucleotide phosphate - reduced ⇌ 10-methyl-3-hydroxy-dodecanoyl-ACP + Nicotinamide adenine dinucleotide phosphate | cytosol | 1.1.1.100 | SAG0061_RS111995 or SAG0061_RS115305 | -
3HAD10M12: 10-methyl-3-hydroxy-dodecanoyl-ACP hydro-lyase | 10-methyl-3-hydroxy-dodecanoyl-ACP → 10-methyl-trans-dodec-2-enoyl-ACP + Water | cytosol | 4.2.1.59 | - | -
EAR10M12x: 10-methyl-trans-dodec-2-enoyl-ACPNAD+ oxidoreductase (A-specific) | 10-methyl-trans-dodec-2-enoyl-ACP + proton + Nicotinamide adenine dinucleotide - reduced → 10-methyl-dodecanoyl-ACP + Nicotinamide adenine dinucleotide | cytosol | 1.3.1.9 | - | -
3OAS10M12: 10-methyl-dodecanoyl-ACPmalonyl-[acyl-carrier-protein] C-acyltransferase (decarboxylating) | 10-methyl-dodecanoyl-ACP + proton + Malonyl-[acyl-carrier protein] → 12-methyl-3-oxo-tetra-decanoyl-ACP + acyl carrier protein + Carbon dioxide | cytosol | 2.3.1.41 | (SAG0061_RS112030 or SAG0061_RS115300) and SAG0061_RS115325 | -
3OAR12M14: 12-methyl-3-oxo-tetra-decanoyl-ACPNADP+ oxidoreductase | 12-methyl-3-oxo-tetra-decanoyl-ACP + proton + Nicotinamide adenine dinucleotide phosphate - reduced ⇌ 12-methyl-3-hydroxy-tetra-decanoyl-ACP + Nicotinamide adenine dinucleotide phosphate | cytosol | 1.1.1.100 | SAG0061_RS115305 or SAG0061_RS111995 | -
3HAD12M14: 12-methyl-3-hydroxy-tetra-decanoyl-ACP hydro-lyase | 12-methyl-3-hydroxy-tetra-decanoyl-ACP → 12-methyl-trans-tetra-dec-2-enoyl-ACP + Water | cytosol | 4.2.1.59 | - | -
EAR12M14x: 12-methyl-trans-tetra-dec-2-enoyl-ACPNAD+ oxidoreductase (A-specific) | 12-methyl-trans-tetra-dec-2-enoyl-ACP + proton + Nicotinamide adenine dinucleotide - reduced → 12-methyl-tetra-decanoyl-ACP + Nicotinamide adenine dinucleotide | cytosol | 1.3.1.9 | - | -
3OAS12M14: 12-methyl-tetra-decanoyl-ACPmalonyl-[acyl-carrier-protein] C-acyltransferase (decarboxylating) | 12-methyl-tetra-decanoyl-ACP + proton + Malonyl-[acyl-carrier protein] → 14-methyl-3-oxo-hexa-decanoyl-ACP + acyl carrier protein + Carbon dioxide | cytosol | 2.3.1.41 | (SAG0061_RS115300 or SAG0061_RS112030) and SAG0061_RS115325 | -
3OAR14M16: 14-methyl-3-oxo-hexa-decanoyl-ACPNADP+ oxidoreductase | 14-methyl-3-oxo-hexa-decanoyl-ACP + proton + Nicotinamide adenine dinucleotide phosphate - reduced ⇌ 14-methyl-3-hydroxy-hexa-decanoyl-ACP + Nicotinamide adenine dinucleotide phosphate | cytosol | 1.1.1.100 | SAG0061_RS115305 or SAG0061_RS111995 | -
3HAD14M16: 14-methyl-3-hydroxy-hexa-decanoyl-ACP hydro-lyase | 14-methyl-3-hydroxy-hexa-decanoyl-ACP → 14-methyl-trans-hexa-dec-2-enoyl-ACP + Water | cytosol | 4.2.1.59 | - | -
EAR14M16x: 14-methyl-trans-hexa-dec-2-enoyl-ACPNAD+ oxidoreductase (A-specific) | 14-methyl-trans-hexa-dec-2-enoyl-ACP + proton + Nicotinamide adenine dinucleotide - reduced → 14-methyl-hexa-decanoyl-ACP + Nicotinamide adenine dinucleotide | cytosol | 1.3.1.9 | - | -
3OAS4M5: 4-methyl-pentanoyl-ACPmalonyl-[acyl-carrier-protein] C-acyltransferase (decarboxylating) | 4-methyl-pentanoyl-ACP + proton + Malonyl-[acyl-carrier protein] → 6-methyl-3-oxo-heptanoyl-ACP + acyl carrier protein + Carbon dioxide | cytosol | 2.3.1.41 | (SAG0061_RS115300 or SAG0061_RS112030) and SAG0061_RS115325 | -
3OAR6M7: 6-methyl-3-oxo-heptanoyl-ACPNADP+ oxidoreductase | 6-methyl-3-oxo-heptanoyl-ACP + proton + Nicotinamide adenine dinucleotide phosphate - reduced ⇌ 6-methyl-3-hydroxy-heptanoyl-ACP + Nicotinamide adenine dinucleotide phosphate | cytosol | 1.1.1.100 | SAG0061_RS115305 or SAG0061_RS111995 | -
3OAS6M7: 6-methyl-heptanoyl-ACPmalonyl-[acyl-carrier-protein] C-acyltransferase (decarboxylating) | 6-methyl-heptanoyl-ACP + proton + Malonyl-[acyl-carrier protein] → 8-methyl-3-oxo-nonanoyl-ACP + acyl carrier protein + Carbon dioxide | cytosol | 2.3.1.41 | (SAG0061_RS112030 or SAG0061_RS115300) and SAG0061_RS115325 | -
3OAR8M9: 8-methyl-3-oxo-nonanoyl-ACPNADP+ oxidoreductase | 8-methyl-3-oxo-nonanoyl-ACP + proton + Nicotinamide adenine dinucleotide phosphate - reduced ⇌ 8-methyl-3-hydroxy-nonanoyl-ACP + Nicotinamide adenine dinucleotide phosphate | cytosol | 1.1.1.100 | SAG0061_RS111995 or SAG0061_RS115305 | -
3OAS8M9: 8-methyl-nonanoyl-ACPmalonyl-[acyl-carrier-protein] C-acyltransferase (decarboxylating) | 8-methyl-nonanoyl-ACP + proton + Malonyl-[acyl-carrier protein] → 10-methyl-3-oxo-undecanoyl-ACP + acyl carrier protein + Carbon dioxide | cytosol | 2.3.1.41 | (SAG0061_RS112030 or SAG0061_RS115300) and SAG0061_RS115325 | -
3OAR10M11: 10-methyl-3-oxo-undecanoyl-ACPNADP+ oxidoreductase | 10-methyl-3-oxo-undecanoyl-ACP + proton + Nicotinamide adenine dinucleotide phosphate - reduced ⇌ 10-methyl-3-hydroxy-undecanoyl-ACP + Nicotinamide adenine dinucleotide phosphate | cytosol | 1.1.1.100 | SAG0061_RS115305 or SAG0061_RS111995 | -
ECOAH12: 3-hydroxyacyl-CoA dehydratase (3-hydroxyisobutyryl-CoA) | 2-Methylprop-2-enoyl-CoA + Water → (S)-3-Hydroxyisobutyryl-CoA | cytosol | 4.2.1.17 | WP_000667365.1 | -
ECOAH9: 2-Methylprop-2-enoyl-CoA (2-Methylbut-2-enoyl-CoA) | 2-methylcrotonoyl-CoA(4-) + Water ⇌ (2S,3S)-3-hydroxy-2-methylbutanoyl-CoA(4-) | cytosol | 4.2.1.17 | WP_000667365.1 | -
HACD9: 3-hydroxyacyl-CoA dehydrogenase (2-Methylacetoacetyl-CoA) | (2S,3S)-3-hydroxy-2-methylbutanoyl-CoA(4-) + Nicotinamide adenine dinucleotide ⇌ 2-methylacetoacetyl-CoA(4-) + proton + Nicotinamide adenine dinucleotide - reduced | cytosol | 1.1.1.35 | (unknown gene and SAG0061_RS118215) or SAG0061_RS118215 | -
FACOAL140i: Fatty-Acid- Coenzyme A Ligase (Tetradecanoate) | ATP + Coenzyme A + tetradecanoate (n-C14:0) → AMP + Diphosphate + Tetradecanoyl-CoA (n-C14:0CoA) | cytosol | 6.2.1.3 | SAG0061_RS116145 or QOR44_RS02590 | -
FACOAL160i: C160 Fatty Acid Activation | ATP + Coenzyme A + Hexadecanoate (n-C16:0) → AMP + Palmitoyl-CoA (n-C16:0CoA) + Diphosphate | cytosol | 6.2.1.3 | SAG0061_RS116145 or QOR44_RS02590 | -
FACOAL161: Fatty-Acid- Coenzyme A Ligase (Hexadecenoate) | ATP + Coenzyme A + Hexadecenoate (n-C16:1) ⇌ AMP + Hexadecenoyl-CoA (n-C16:1CoA) + Diphosphate | cytosol | - | SAG0061_RS116145 or QOR44_RS02590 | -
FACOAL180i: C180 Fatty Acid Activation | ATP + Coenzyme A + octadecanoate (n-C18:0) → AMP + Diphosphate + Stearoyl-CoA (n-C18:0CoA) | cytosol | 6.2.1.3 | SAG0061_RS116145 or QOR44_RS02590 | -
FACOAL181i: C181 Fatty Acid Activation | ATP + Coenzyme A + octadecenoate (n-C18:1) → AMP + Octadecenoyl-CoA (n-C18:1CoA) + Diphosphate | cytosol | 6.2.1.3 | QOR44_RS02590 or SAG0061_RS116145 | -
FACOALAI15: fatty-acid--CoA ligase (ANTEISO15) | ATP + Coenzyme A + Fatty acid (Anteiso-C15:0) ⇌ fa4coa,Anteiso-C15:0 CoA Anteisopentadecanoyl-CoA + AMP + Diphosphate | cytosol | 6.2.1.3 | QOR44_RS02590 or SAG0061_RS116145 | -
FACOALAI17: fatty-acid--CoA ligase (ANTEISO17) | ATP + Coenzyme A + Fatty acid (Anteiso-C17:0) ⇌ fa12coa,Anteiso-C17:0 CoA Anteisoheptadecanoyl-CoA + AMP + Diphosphate | cytosol | 6.2.1.3 | SAG0061_RS116145 or QOR44_RS02590 | -
FACOALI14: fatty-acid--CoA ligase (ISO14) | ATP + Coenzyme A + Fatty acid (Iso-C14:0) ⇌ AMP + fa1coa,Iso-C14:0 CoA Isotetradecanoyl-CoA + Diphosphate | cytosol | 6.2.1.3 | QOR44_RS02590 or SAG0061_RS116145 | -
FACOALI15: fatty-acid--CoA ligase (ISO15) | ATP + Coenzyme A + Fatty acid (Iso-C15:0) ⇌ AMP + fa3coa,Iso-C15:0 CoA Isopentadecanoyl-CoA + Diphosphate | cytosol | 6.2.1.3 | QOR44_RS02590 or SAG0061_RS116145 | -
FACOALI16: fatty-acid--CoA ligase (ISO16) | ATP + Coenzyme A + Fatty acid (iso-C16:0) ⇌ AMP + fa6coa,Iso-C16:0 CoA Isohexadecanoyl-CoA + Diphosphate | cytosol | 6.2.1.3 | QOR44_RS02590 or SAG0061_RS116145 | -
FACOALI17: fatty-acid--CoA ligase (ISO17) | ATP + Coenzyme A + Fatty acid (Iso-C17:0) ⇌ AMP + fa11coa, Iso-C17:0 CoA Isoheptadecanoyl-CoA + Diphosphate | cytosol | 6.2.1.3 | QOR44_RS02590 or SAG0061_RS116145 | -
HACD1: 3-hydroxyacyl-CoA dehydrogenase (acetoacetyl-CoA) | Acetoacetyl-CoA + proton + Nicotinamide adenine dinucleotide - reduced ⇌ (S)-3-hydroxybutanoyl-CoA(4-) + Nicotinamide adenine dinucleotide | cytosol | 1.1.1.35 | (unknown gene and SAG0061_RS118215) or SAG0061_RS118215 | -
ECOAH1: 3-hydroxyacyl-CoA dehydratase (3-hydroxybutanoyl-CoA) | (S)-3-hydroxybutanoyl-CoA(4-) ⇌ crotonoyl-CoA(4-) + Water | cytosol | 4.2.1.17 | WP_000667365.1 | -
HACD2: 3-hydroxyacyl-CoA dehydrogenase (3-oxohexanoyl-CoA) | 3-Oxohexanoyl-CoA + proton + Nicotinamide adenine dinucleotide - reduced ⇌ (S)-3-Hydroxyhexanoyl-CoA + Nicotinamide adenine dinucleotide | cytosol | 1.1.1.35 | (SAG0061_RS118215 and unknown gene) or SAG0061_RS118215 | -
HACD3: 3-hydroxyacyl-CoA dehydrogenase (3-oxooctanoyl-CoA) | 3-Oxooctanoyl-CoA + proton + Nicotinamide adenine dinucleotide - reduced ⇌ (S)-3-Hydroxyoctanoyl-CoA + Nicotinamide adenine dinucleotide | cytosol | 1.1.1.35 | (unknown gene and SAG0061_RS118215) or SAG0061_RS118215 | -
ECOAH3: 3-hydroxyacyl-CoA dehydratase (3-hydroxyoctanoyl-CoA) | (S)-3-Hydroxyoctanoyl-CoA ⇌ Water + trans-Oct-2-enoyl-CoA | cytosol | 4.2.1.17 | WP_000667365.1 | -
HACD4: 3-hydroxyacyl-CoA dehydrogenase (3-oxodecanoyl-CoA) | 3-Oxodecanoyl-CoA + proton + Nicotinamide adenine dinucleotide - reduced ⇌ (S)-3-Hydroxydecanoyl-CoA + Nicotinamide adenine dinucleotide | cytosol | 1.1.1.35 | (SAG0061_RS118215 and unknown gene) or SAG0061_RS118215 | -
ECOAH4: 3-hydroxyacyl-CoA dehydratase (3-hydroxydecanoyl-CoA) | (S)-3-Hydroxydecanoyl-CoA ⇌ trans-Dec-2-enoyl-CoA + Water | cytosol | 4.2.1.17 | WP_000667365.1 | -
HACD5: 3-hydroxyacyl-CoA dehydrogenase (3-oxododecanoyl-CoA) | 3-Oxododecanoyl-CoA + proton + Nicotinamide adenine dinucleotide - reduced ⇌ (S)-3-Hydroxydodecanoyl-CoA + Nicotinamide adenine dinucleotide | cytosol | 1.1.1.35 | (SAG0061_RS118215 and unknown gene) or SAG0061_RS118215 | -
ECOAH5: 3-hydroxyacyl-CoA dehydratase (3-hydroxydodecanoyl-CoA) | (S)-3-Hydroxydodecanoyl-CoA ⇌ trans-Dodec-2-enoyl-CoA + Water | cytosol | 4.2.1.17 | WP_000667365.1 | -
HACD6: 3-hydroxyacyl-CoA dehydrogenase (3-oxotetradecanoyl-CoA) | 3-Oxotetradecanoyl-CoA + proton + Nicotinamide adenine dinucleotide - reduced ⇌ (S)-3-Hydroxytetradecanoyl-CoA + Nicotinamide adenine dinucleotide | cytosol | 1.1.1.35 | (unknown gene and SAG0061_RS118215) or SAG0061_RS118215 | -
ECOAH6: 3-hydroxyacyl-CoA dehydratase (3-hydroxytetradecanoyl-CoA) | (S)-3-Hydroxytetradecanoyl-CoA ⇌ Water + trans-Tetradec-2-enoyl-CoA | cytosol | 4.2.1.17 | WP_000667365.1 | -
HACD7: 3-hydroxyacyl-CoA dehydrogenase (3-oxohexadecanoyl-CoA) | 3-oxopalmitoyl-CoA(4-) + proton + Nicotinamide adenine dinucleotide - reduced ⇌ (S)-3-Hydroxyhexadecanoyl-CoA + Nicotinamide adenine dinucleotide | cytosol | 1.1.1.35 | (unknown gene and SAG0061_RS118215) or SAG0061_RS118215 | -
ECOAH7: 3-hydroxyacyl-CoA dehydratase (3-hydroxyhexadecanoyl-CoA) | (S)-3-Hydroxyhexadecanoyl-CoA ⇌ Water + trans-Hexadec-2-enoyl-CoA | cytosol | 4.2.1.17 | WP_000667365.1 | -
HADPCOADH3: 3-hydroxyadipyl-CoA dehydrogenase (NADH) | (3S)-3-Hydroxyadipyl-CoA + Nicotinamide adenine dinucleotide → proton + Nicotinamide adenine dinucleotide - reduced + 3-Oxoadipyl-CoA | cytosol | 1.1.1.35 | (SAG0061_RS118215 and unknown gene) or SAG0061_RS118215 | -
KAS14: beta-ketoacyl-ACP synthase | Acetyl-ACP + proton + Malonyl-[acyl-carrier protein] → acyl carrier protein + Acetoacetyl-ACP + Carbon dioxide | cytosol | 2.3.1.41 | (SAG0061_RS112030 or SAG0061_RS115300) and SAG0061_RS115325 | -
3OAR40: 3-oxoacyl-[acyl-carrier-protein] reductase (n-C4:0) | Acetoacetyl-ACP + proton + Nicotinamide adenine dinucleotide phosphate - reduced ⇌ (3R)-3-Hydroxyacyl-[acyl-carrier protein] + Nicotinamide adenine dinucleotide phosphate | cytosol | 1.1.1.100 | SAG0061_RS115305 or SAG0061_RS111995 | -
3HAD40: 3-hydroxyacyl-[acyl-carrier-protein] dehydratase (n-C4:0) | (3R)-3-Hydroxyacyl-[acyl-carrier protein] → But-2-enoyl-[acyl-carrier protein] + Water | cytosol | 4.2.1.59 | - | -
EAR40x: enoyl-[acyl-carrier-protein] reductase (NADH) (n-C4:0) | But-2-enoyl-[acyl-carrier protein] + proton + Nicotinamide adenine dinucleotide - reduced → Butyryl-ACP (n-C4:0ACP) + Nicotinamide adenine dinucleotide | cytosol | 1.3.1.9 | - | -
3OAS60: 3-oxoacyl-[acyl-carrier-protein] synthase (n-C6:0) | Butyryl-ACP (n-C4:0ACP) + proton + Malonyl-[acyl-carrier protein] → 3-Oxohexanoyl-[acyl-carrier protein] + acyl carrier protein + Carbon dioxide | cytosol | 2.3.1.41 | SAG0061_RS115325 and (SAG0061_RS115300 or SAG0061_RS112030) | -
3OAR60: 3-oxoacyl-[acyl-carrier-protein] reductase (n-C6:0) | 3-Oxohexanoyl-[acyl-carrier protein] + proton + Nicotinamide adenine dinucleotide phosphate - reduced ⇌ (R)-3-Hydroxyhexanoyl-[acyl-carrier protein] + Nicotinamide adenine dinucleotide phosphate | cytosol | 1.1.1.100 | SAG0061_RS115305 or SAG0061_RS111995 | -
3HAD60: 3-hydroxyacyl-[acyl-carrier-protein] dehydratase (n-C6:0) | (R)-3-Hydroxyhexanoyl-[acyl-carrier protein] → Water + trans-Hex-2-enoyl-[acyl-carrier protein] | cytosol | 4.2.1.59 | - | -
EAR60x: enoyl-[acyl-carrier-protein] reductase (NADH) (n-C6:0) | proton + Nicotinamide adenine dinucleotide - reduced + trans-Hex-2-enoyl-[acyl-carrier protein] → Hexanoyl-ACP (n-C6:0ACP) + Nicotinamide adenine dinucleotide | cytosol | 1.3.1.9 | - | -
3OAS80: 3-oxoacyl-[acyl-carrier-protein] synthase (n-C8:0) | proton + Hexanoyl-ACP (n-C6:0ACP) + Malonyl-[acyl-carrier protein] → 3-Oxooctanoyl-[acyl-carrier protein] + acyl carrier protein + Carbon dioxide | cytosol | 2.3.1.41 | (SAG0061_RS112030 or SAG0061_RS115300) and SAG0061_RS115325 | -
3OAR80: 3-oxoacyl-[acyl-carrier-protein] reductase (n-C8:0) | 3-Oxooctanoyl-[acyl-carrier protein] + proton + Nicotinamide adenine dinucleotide phosphate - reduced ⇌ (R)-3-Hydroxyoctanoyl-[acyl-carrier protein] + Nicotinamide adenine dinucleotide phosphate | cytosol | 1.1.1.100 | SAG0061_RS111995 or SAG0061_RS115305 | -
3HAD80: 3-hydroxyacyl-[acyl-carrier-protein] dehydratase (n-C8:0) | (R)-3-Hydroxyoctanoyl-[acyl-carrier protein] → Water + trans-Oct-2-enoyl-[acyl-carrier protein] | cytosol | 4.2.1.59 | - | -
EAR80x: enoyl-[acyl-carrier-protein] reductase (NADH) (n-C8:0) | proton + Nicotinamide adenine dinucleotide - reduced + trans-Oct-2-enoyl-[acyl-carrier protein] → Nicotinamide adenine dinucleotide + Octanoyl-ACP (n-C8:0ACP) | cytosol | 1.3.1.9 | - | -
3OAS100: 3-oxoacyl-[acyl-carrier-protein] synthase (n-C10:0) | proton + Malonyl-[acyl-carrier protein] + Octanoyl-ACP (n-C8:0ACP) → 3-Oxodecanoyl-[acyl-carrier protein] + acyl carrier protein + Carbon dioxide | cytosol | 2.3.1.41 | SAG0061_RS115325 and (SAG0061_RS112030 or SAG0061_RS115300) | -
3OAR100: 3-oxoacyl-[acyl-carrier-protein] reductase (n-C10:0) | 3-Oxodecanoyl-[acyl-carrier protein] + proton + Nicotinamide adenine dinucleotide phosphate - reduced ⇌ (R)-3-Hydroxydecanoyl-[acyl-carrier protein] + Nicotinamide adenine dinucleotide phosphate | cytosol | 1.1.1.100 | SAG0061_RS111995 or SAG0061_RS115305 | -
3HAD100: 3-hydroxyacyl-[acyl-carrier-protein] dehydratase (n-C10:0) | (R)-3-Hydroxydecanoyl-[acyl-carrier protein] → Water + trans-Dec-2-enoyl-[acyl-carrier protein] | cytosol | 4.2.1.59 | - | -
EAR100x: enoyl-[acyl-carrier-protein] reductase (NADH) (n-C10:0) | proton + Nicotinamide adenine dinucleotide - reduced + trans-Dec-2-enoyl-[acyl-carrier protein] → Decanoyl-ACP (n-C10:0ACP) + Nicotinamide adenine dinucleotide | cytosol | 1.3.1.9 | - | -
3OAS120: 3-oxoacyl-[acyl-carrier-protein] synthase (n-C12:0) | Decanoyl-ACP (n-C10:0ACP) + proton + Malonyl-[acyl-carrier protein] → 3-Oxododecanoyl-[acyl-carrier protein] + acyl carrier protein + Carbon dioxide | cytosol | 2.3.1.41 | SAG0061_RS115325 and (SAG0061_RS115300 or SAG0061_RS112030) | -
3OAR120: 3-oxoacyl-[acyl-carrier-protein] reductase (n-C12:0) | 3-Oxododecanoyl-[acyl-carrier protein] + proton + Nicotinamide adenine dinucleotide phosphate - reduced ⇌ (R)-3-Hydroxydodecanoyl-[acyl-carrier protein] + Nicotinamide adenine dinucleotide phosphate | cytosol | 1.1.1.100 | SAG0061_RS115305 or SAG0061_RS111995 | -
3HAD120: 3-hydroxyacyl-[acyl-carrier-protein] dehydratase (n-C12:0) | (R)-3-Hydroxydodecanoyl-[acyl-carrier protein] → Water + trans-Dodec-2-enoyl-[acyl-carrier protein] | cytosol | 4.2.1.59 | - | -
EAR120x: enoyl-[acyl-carrier-protein] reductase (NADH) (n-C12:0) | proton + Nicotinamide adenine dinucleotide - reduced + trans-Dodec-2-enoyl-[acyl-carrier protein] → Dodecanoyl-ACP (n-C12:0ACP) + Nicotinamide adenine dinucleotide | cytosol | 1.3.1.9 | - | -
3OAS140: 3-oxoacyl-[acyl-carrier-protein] synthase (n-C14:0) | Dodecanoyl-ACP (n-C12:0ACP) + proton + Malonyl-[acyl-carrier protein] → 3-Oxotetradecanoyl-[acyl-carrier protein] + acyl carrier protein + Carbon dioxide | cytosol | 2.3.1.41 | (SAG0061_RS112030 or SAG0061_RS115300) and SAG0061_RS115325 | -
3OAR140: 3-oxoacyl-[acyl-carrier-protein] reductase (n-C14:0) | 3-Oxotetradecanoyl-[acyl-carrier protein] + proton + Nicotinamide adenine dinucleotide phosphate - reduced ⇌ (R)-3-Hydroxytetradecanoyl-[acyl-carrier protein] + Nicotinamide adenine dinucleotide phosphate | cytosol | 1.1.1.100 | SAG0061_RS111995 or SAG0061_RS115305 | -
3HAD140: 3-hydroxyacyl-[acyl-carrier-protein] dehydratase (n-C14:0) | (R)-3-Hydroxytetradecanoyl-[acyl-carrier protein] → Water + trans-Tetradec-2-enoyl-[acyl-carrier protein] | cytosol | 4.2.1.59 | - | -
EAR140x: enoyl-[acyl-carrier-protein] reductase (NADH) (n-C14:0) | proton + Nicotinamide adenine dinucleotide - reduced + trans-Tetradec-2-enoyl-[acyl-carrier protein] → Myristoyl-ACP (n-C14:0ACP) + Nicotinamide adenine dinucleotide | cytosol | 1.3.1.9 | - | -
3OAS160: 3-oxoacyl-[acyl-carrier-protein] synthase (n-C16:0) | proton + Malonyl-[acyl-carrier protein] + Myristoyl-ACP (n-C14:0ACP) → 3-Oxohexadecanoyl-[acyl-carrier protein] + acyl carrier protein + Carbon dioxide | cytosol | 2.3.1.41 | (SAG0061_RS112030 or SAG0061_RS115300) and SAG0061_RS115325 | -
3OAR160: 3-oxoacyl-[acyl-carrier-protein] reductase (n-C16:0) | 3-Oxohexadecanoyl-[acyl-carrier protein] + proton + Nicotinamide adenine dinucleotide phosphate - reduced ⇌ R-3-hydroxypalmitoyl-[acyl-carrier protein] + Nicotinamide adenine dinucleotide phosphate | cytosol | 1.1.1.100 | SAG0061_RS115305 or SAG0061_RS111995 | -
3HAD160: 3-hydroxyacyl-[acyl-carrier-protein] dehydratase (n-C16:0) | R-3-hydroxypalmitoyl-[acyl-carrier protein] → Water + trans-Hexadec-2-enoyl-[acyl-carrier protein] | cytosol | 4.2.1.59 | - | -
EAR160x: enoyl-[acyl-carrier-protein] reductase (NADH) (n-C16:0) | proton + Nicotinamide adenine dinucleotide - reduced + trans-Hexadec-2-enoyl-[acyl-carrier protein] → Nicotinamide adenine dinucleotide + Palmitoyl-ACP (n-C16:0ACP) | cytosol | 1.3.1.9 | - | -
3OAS180: 3-oxoacyl-[acyl-carrier-protein] synthase (n-C18:0) | proton + Malonyl-[acyl-carrier protein] + Palmitoyl-ACP (n-C16:0ACP) → 3-Oxooctadecanoyl-[acyl-carrier protein] + acyl carrier protein + Carbon dioxide | cytosol | 2.3.1.41 | SAG0061_RS115325 and (SAG0061_RS115300 or SAG0061_RS112030) | -
3OAR180: 3-oxoacyl-[acyl-carrier-protein] reductase (n-C18:0) | 3-Oxooctadecanoyl-[acyl-carrier protein] + proton + Nicotinamide adenine dinucleotide phosphate - reduced ⇌ (R)-3-Hydroxyoctadecanoyl-[acyl-carrier protein] + Nicotinamide adenine dinucleotide phosphate | cytosol | 1.1.1.100 | SAG0061_RS115305 or SAG0061_RS111995 | -
3HAD180: 3-hydroxyacyl-[acyl-carrier-protein] dehydratase (n-C18:0) | (R)-3-Hydroxyoctadecanoyl-[acyl-carrier protein] → Water + trans-octadec-2-enoyl-[acyl-carrier protein] | cytosol | 4.2.1.59 | - | -
EAR180x: enoyl-[acyl-carrier-protein] reductase (NADH) (n-C18:0) | proton + Nicotinamide adenine dinucleotide - reduced + trans-octadec-2-enoyl-[acyl-carrier protein] → Nicotinamide adenine dinucleotide + Octadecanoyl-ACP (n-C18:0ACP) | cytosol | 1.3.1.9 | - | -

Genes: SAG0061_RS111995, SAG0061_RS115305, SAG0061_RS115325, SAG0061_RS112030, SAG0061_RS115300, WP_000667365.1, SAG0061_RS116145, QOR44_RS02590, SAG0061_RS118215